Carbon metabolism - Burkholderia mallei NCTC 10247
KEGG pathway bmaz01200
Organism: Burkholderia mallei NCTC 10247 (Prokaryotes > Bacteria > Betaproteobacteria > Burkholderia)
The steps and any description are KEGG's general ones. This genome's genes are matched to them by orthology.
Class: Pathway map

Carbon metabolism is the most basic aspect of life. This map presents an overall view of central carbon metabolism, where the number of carbons is shown for each compound denoted by a circle, excluding a cofactor (CoA, CoM, THF, or THMPT) that is replaced by an asterisk. The map contains carbon utilization pathways of glycolysis (map00010), pentose phosphate pathway (map00030), and citrate cycle (map00020), and six known carbon fixation pathways (map00710 and map00720) as well as some pathways of methane metabolism (map00680). The six carbon fixation pathways are: (1) reductive pentose phosphate cycle (Calvin cycle) in plants and cyanobacteria that perform oxygenic photosynthesis, (2) reductive citrate cycle in photosynthetic green sulfur bacteria and some chemolithoautotrophs, (3) 3-hydroxypropionate bi-cycle in photosynthetic green nonsulfur bacteria, two variants of 4-hydroxybutyrate pathways in Crenarchaeota called (4) hydroxypropionate-hydroxybutyrate cycle and (5) dicarboxylate-hydroxybutyrate cycle, and (6) reductive acetyl-CoA pathway in methanogenic bacteria.

## Pentose phosphate pathway (Pentose phosphate cycle) (module M00004, complete in this genome)
1. beta-D-Glucose 6-phosphate => D-Glucono-1,5-lactone 6-phosphate. beta-D-Glucose 6-phosphate + NADP+ <=> D-Glucono-1,5-lactone 6-phosphate + NADPH + H+ (R02736, EC 1.1.1.363, 1.1.1.49). Catalysed by glucose-6-phosphate 1-dehydrogenase: zwf (BM44_1220). Alternatively: beta-D-Glucose 6-phosphate + NAD+ <=> D-Glucono-1,5-lactone 6-phosphate + NADH + H+ (R10907, EC 1.1.1.363). Catalysed by glucose-6-phosphate 1-dehydrogenase: zwf.
2. D-Glucono-1,5-lactone 6-phosphate => 6-Phospho-D-gluconate. D-Glucono-1,5-lactone 6-phosphate + H2O <=> 6-Phospho-D-gluconate (R02035, EC 3.1.1.31). Catalysed by 6-phosphogluconolactonase: BM44_1219; 6-phosphogluconolactonase: BM44_2686.
3. 6-Phospho-D-gluconate => D-Ribulose 5-phosphate. 6-Phospho-D-gluconate + NADP+ <=> D-Ribulose 5-phosphate + CO2 + NADPH + H+ (R01528, EC 1.1.1.44). Catalysed by 6-phosphogluconate dehydrogenase: gnd (BM44_3289). Alternatively: 6-Phospho-D-gluconate + NAD+ <=> D-Ribulose 5-phosphate + CO2 + NADH + H+ (R10221, EC 1.1.1.343). Catalysed by 6-phosphogluconate dehydrogenase: gnd.
4. D-Ribulose 5-phosphate <=> D-Xylulose 5-phosphate (R01529, EC 5.1.3.1). Catalysed by ribulose-phosphate 3-epimerase: rpe (BM44_4076).
5. From the product of step 3: D-Ribulose 5-phosphate <=> D-Ribose 5-phosphate. D-Ribose 5-phosphate <=> D-Ribulose 5-phosphate (R01056, EC 5.3.1.6). Catalysed by ribose 5-phosphate isomerase A: rpiA (BM44_2071); ribose 5-phosphate isomerase B: rpiB (BM44_3927).
6. D-Ribose 5-phosphate + D-Xylulose 5-phosphate <=> Sedoheptulose 7-phosphate + D-Glyceraldehyde 3-phosphate. Sedoheptulose 7-phosphate + D-Glyceraldehyde 3-phosphate <=> D-Ribose 5-phosphate + D-Xylulose 5-phosphate (R01641, EC 2.2.1.1). Catalysed by transketolase: BM44_1732, BM44_1733, tkt (BM44_56).
7. Sedoheptulose 7-phosphate + D-Glyceraldehyde 3-phosphate <=> D-Erythrose 4-phosphate + D-Fructose 6-phosphate (R08575, EC 2.2.1.2). Catalysed by transaldolase: tal (BM44_2700).
8. D-Erythrose 4-phosphate + D-Xylulose 5-phosphate <=> D-Fructose 6-phosphate + D-Glyceraldehyde 3-phosphate. D-Fructose 6-phosphate + D-Glyceraldehyde 3-phosphate <=> D-Erythrose 4-phosphate + D-Xylulose 5-phosphate (R01067, EC 2.2.1.1). Catalysed by transketolase: BM44_1732, BM44_1733, tkt.
9. D-Fructose 6-phosphate <=> alpha-D-Glucose 6-phosphate. alpha-D-Glucose 6-phosphate <=> D-Fructose 6-phosphate (R13199, EC 5.3.1.9). Catalysed by glucose-6-phosphate isomerase: BM44_1893.
10. alpha-D-Glucose 6-phosphate <=> beta-D-Glucose 6-phosphate (R02739, EC 5.3.1.9). Catalysed by glucose-6-phosphate isomerase: BM44_1893.

## Glycolysis (Embden-Meyerhof pathway), glucose => pyruvate (module M00001, complete in this genome)
1. alpha-D-Glucose => alpha-D-Glucose 6-phosphate. ATP + alpha-D-Glucose <=> ADP + alpha-D-Glucose 6-phosphate (R01786, EC 2.7.1.2). Catalysed by glucokinase: glk (BM44_1218).
2. alpha-D-Glucose 6-phosphate <=> D-Fructose 6-phosphate. Reaction R13199 (BM44_1893), as in step 9 of module M00004.
3. D-Fructose 6-phosphate => D-Fructose 1,6-bisphosphate. ATP + D-Fructose 6-phosphate <=> ADP + D-Fructose 1,6-bisphosphate (R00756, EC 2.7.1.11). Catalysed by 6-phosphofructokinase 2: BM44_3551.
4. D-Fructose 1,6-bisphosphate <=> Glycerone phosphate + D-Glyceraldehyde 3-phosphate (R01068, EC 4.1.2.13). Catalysed by fructose-bisphosphate aldolase, class II: fba (BM44_2930).
5. Glycerone phosphate <=> D-Glyceraldehyde 3-phosphate. D-Glyceraldehyde 3-phosphate <=> Glycerone phosphate (R01015, EC 5.3.1.1). Catalysed by triosephosphate isomerase (TIM): tpiA (BM44_2601).
6. D-Glyceraldehyde 3-phosphate <=> 3-Phospho-D-glyceroyl phosphate. D-Glyceraldehyde 3-phosphate + Orthophosphate + NAD+ <=> 3-Phospho-D-glyceroyl phosphate + NADH + H+ (R01061, EC 1.2.1.12). Catalysed by glyceraldehyde 3-phosphate dehydrogenase (phosphorylating): gap (BM44_55).
7. 3-Phospho-D-glyceroyl phosphate <=> 3-Phospho-D-glycerate. ATP + 3-Phospho-D-glycerate <=> ADP + 3-Phospho-D-glyceroyl phosphate (R01512, EC 2.7.2.3). Catalysed by phosphoglycerate kinase: BM44_2932.
8. 3-Phospho-D-glycerate <=> 2-Phospho-D-glycerate. 2-Phospho-D-glycerate <=> 3-Phospho-D-glycerate (R01518, EC 5.4.2.11). Catalysed by 2,3-bisphosphoglycerate-dependent phosphoglycerate mutase: gpmA (BM44_499); 2,3-bisphosphoglycerate-dependent phosphoglycerate mutase: BM44_775.
9. 2-Phospho-D-glycerate <=> Phosphoenolpyruvate. 2-Phospho-D-glycerate <=> Phosphoenolpyruvate + H2O (R00658, EC 4.2.1.11). Catalysed by enolase 1/2/3: eno (BM44_1681).
10. Phosphoenolpyruvate => Pyruvate. ATP + Pyruvate <=> ADP + Phosphoenolpyruvate (R00200, EC 2.7.1.40). Catalysed by pyruvate kinase: pyk (BM44_2931).

## Citrate cycle (TCA cycle, Krebs cycle) (module M00009, complete in this genome)
1. Acetyl-CoA + Oxaloacetate <=> Citrate. Citrate + CoA <=> Acetyl-CoA + H2O + Oxaloacetate (R00351, EC 2.3.3.1, 2.3.3.5). Catalysed by citrate synthase: BM44_1102, gltA (BM44_3256); 2-methylcitrate synthase: BM44_3872.
2. Citrate => Isocitrate. Citrate <=> cis-Aconitate + H2O (R01325, EC 4.2.1.3). Catalysed by aconitate hydratase: acnA (BM44_3267). Then: Isocitrate <=> cis-Aconitate + H2O (R01900, EC 4.2.1.3). Catalysed by aconitate hydratase: acnA. Alternatively: Citrate <=> Isocitrate (R01324, EC 4.2.1.3). Catalysed by aconitate hydratase: acnA.
3. Isocitrate => 2-Oxoglutarate. Isocitrate + NADP+ <=> Oxalosuccinate + NADPH + H+ (R01899, EC 1.1.1.42). Catalysed by isocitrate dehydrogenase: icd (BM44_2845). Then: Oxalosuccinate <=> 2-Oxoglutarate + CO2 (R00268, EC 1.1.1.42). Catalysed by isocitrate dehydrogenase: icd. Alternatively: Isocitrate + NADP+ <=> 2-Oxoglutarate + CO2 + NADPH + H+ (R00267, EC 1.1.1.42). Catalysed by isocitrate dehydrogenase: icd.
4. 2-Oxoglutarate + Enzyme N6-(lipoyl)lysine => [Dihydrolipoyllysine-residue succinyltransferase] S-succinyldihydrolipoyllysine. 2-Oxoglutarate + Thiamin diphosphate <=> 3-Carboxy-1-hydroxypropyl-ThPP + CO2 (R00621, EC 1.2.4.2). Catalysed by 2-oxoglutarate dehydrogenase E1 component: sucA (BM44_2087). Then: 3-Carboxy-1-hydroxypropyl-ThPP + Enzyme N6-(lipoyl)lysine <=> [Dihydrolipoyllysine-residue succinyltransferase] S-succinyldihydrolipoyllysine + Thiamin diphosphate (R03316, EC 1.2.4.2). Catalysed by 2-oxoglutarate dehydrogenase E1 component: sucA. Alternatively: 2-Oxoglutarate + Enzyme N6-(lipoyl)lysine <=> [Dihydrolipoyllysine-residue succinyltransferase] S-succinyldihydrolipoyllysine + CO2 (R01700, EC 1.2.4.2). Catalysed by 2-oxoglutarate dehydrogenase E1 component: sucA.
5. [Dihydrolipoyllysine-residue succinyltransferase] S-succinyldihydrolipoyllysine => Succinyl-CoA + Enzyme N6-(dihydrolipoyl)lysine. Succinyl-CoA + Enzyme N6-(dihydrolipoyl)lysine <=> CoA + [Dihydrolipoyllysine-residue succinyltransferase] S-succinyldihydrolipoyllysine (R02570, EC 2.3.1.61). Catalysed by 2-oxoglutarate dehydrogenase E2 component (dihydrolipoamide succinyltransferase): sucB (BM44_2086).
6. Enzyme N6-(dihydrolipoyl)lysine => Enzyme N6-(lipoyl)lysine. Enzyme N6-(dihydrolipoyl)lysine + NAD+ <=> Enzyme N6-(lipoyl)lysine + NADH + H+ (R07618, EC 1.8.1.4). Catalysed by dihydrolipoyl dehydrogenase: lpdA (BM44_1651), lpdA (BM44_2085), lpdA (BM44_3748).
7. Succinyl-CoA <=> Succinate. ATP + Succinate + CoA <=> ADP + Orthophosphate + Succinyl-CoA (R00405, EC 6.2.1.5). Catalysed by succinyl-CoA synthetase alpha subunit: sucD (BM44_2955); succinyl-CoA synthetase beta subunit: sucC (BM44_2954). Alternatively: Succinyl-CoA + Acetate <=> Acetyl-CoA + Succinate (R10343, EC 2.8.3.18). Catalysed by succinyl-CoA:acetate CoA-transferase: BM44_3979.
8. Succinate <=> Fumarate. Quinone + Succinate <=> Hydroquinone + Fumarate (R02164, EC 1.3.5.1). Catalysed by succinate dehydrogenase flavoprotein subunit: sdhA (BM44_3259); succinate dehydrogenase iron-sulfur subunit: BM44_3258, BM44_3757; succinate dehydrogenase cytochrome b subunit: sdhC (BM44_3261); succinate dehydrogenase membrane anchor subunit: sdhD (BM44_3260).
9. Fumarate <=> (S)-Malate. (S)-Malate <=> Fumarate + H2O (R01082, EC 4.2.1.2). Catalysed by fumarate hydratase, class I: BM44_3945; fumarate hydratase, class II: fumC (BM44_2735).
10. (S)-Malate <=> Oxaloacetate. (S)-Malate + NAD+ <=> Oxaloacetate + NADH + H+ (R00342, EC 1.1.1.37). Catalysed by malate dehydrogenase: mdh (BM44_3263).

## Methylcitrate cycle (module M00982, complete in this genome)
1. Oxaloacetate + Propanoyl-CoA <=> 2-Methylcitrate. 2-Methylcitrate + CoA <=> Propanoyl-CoA + Oxaloacetate + H2O (R00931, EC 2.3.3.5). Catalysed by 2-methylcitrate synthase: BM44_3872.
2. 2-Methylcitrate => 2-Methyl-trans-aconitate. 2-Methylcitrate <=> 2-Methyl-trans-aconitate + H2O (R11263, EC 4.2.1.117). Catalysed by 2-methylcitrate dehydratase (2-methyl-trans-aconitate forming): acnD (BM44_3873).
3. 2-Methyl-trans-aconitate <=> (Z)-But-2-ene-1,2,3-tricarboxylate (R11264, EC 5.3.3.-). Catalysed by 2-methylaconitate isomerase: prpF (BM44_3874).
Alternative to steps 2-3: 2-Methylcitrate => (Z)-But-2-ene-1,2,3-tricarboxylate. 2-Methylcitrate <=> (Z)-But-2-ene-1,2,3-tricarboxylate + H2O (R04424, EC 4.2.1.79). Catalysed by 2-methylcitrate dehydratase: prpD (BM44_3266), BM44_3798.
4. (Z)-But-2-ene-1,2,3-tricarboxylate <=> (2S,3R)-3-Hydroxybutane-1,2,3-tricarboxylate. (2S,3R)-3-Hydroxybutane-1,2,3-tricarboxylate <=> (Z)-But-2-ene-1,2,3-tricarboxylate + H2O (R04425, EC 4.2.1.99). Catalysed by aconitate hydratase A / 2-methylisocitrate dehydratase: acnA.
5. (2S,3R)-3-Hydroxybutane-1,2,3-tricarboxylate <=> Succinate. (2S,3R)-3-Hydroxybutane-1,2,3-tricarboxylate <=> Pyruvate + Succinate (R00409, EC 4.1.3.30). Catalysed by isocitrate/methylisocitrate lyase: aceA (BM44_1769); methylisocitrate lyase: prpB (BM44_3871).
6. Succinate <=> Fumarate. Reaction R02164 (sdhA, BM44_3258, BM44_3757, sdhC, sdhD), as in step 8 of module M00009.
7. Fumarate <=> (S)-Malate. Reaction R01082 (BM44_3945, fumC), as in step 9 of module M00009.
8. (S)-Malate <=> Oxaloacetate. Reaction R00342 (mdh), as in step 10 of module M00009.

## Glyoxylate cycle (module M00012, complete in this genome)
1. Acetyl-CoA + Oxaloacetate <=> Citrate. Reaction R00351 (BM44_1102, gltA, BM44_3872), as in step 1 of module M00009.
2. Citrate => cis-Aconitate. Reaction R01325 (acnA), as in step 2 of module M00009.
3. cis-Aconitate => Isocitrate. Reaction R01900 (acnA), as in step 2 of module M00009.
4. Isocitrate => Glyoxylate. Isocitrate <=> Succinate + Glyoxylate (R00479, EC 4.1.3.1). Catalysed by isocitrate/methylisocitrate lyase: aceA.
5. Acetyl-CoA + Glyoxylate <=> (S)-Malate. (S)-Malate + CoA <=> Acetyl-CoA + H2O + Glyoxylate (R00472, EC 2.3.3.9). Catalysed by malate synthase: aceB (BM44_1765).
6. (S)-Malate <=> Oxaloacetate. Reaction R00342 (mdh), as in step 10 of module M00009.

## Entner-Doudoroff pathway, glucose-6P => glyceraldehyde-3P + pyruvate (module M00008, complete in this genome)
1. beta-D-Glucose 6-phosphate => D-Glucono-1,5-lactone 6-phosphate. Reaction R02736 (zwf), as in step 1 of module M00004.
2. D-Glucono-1,5-lactone 6-phosphate => 6-Phospho-D-gluconate. Reaction R02035 (BM44_1219, BM44_2686), as in step 2 of module M00004.
3. 6-Phospho-D-gluconate => 2-Dehydro-3-deoxy-6-phospho-D-gluconate. 6-Phospho-D-gluconate <=> 2-Dehydro-3-deoxy-6-phospho-D-gluconate + H2O (R02036, EC 4.2.1.12). Catalysed by phosphogluconate dehydratase: edd (BM44_687).
4. 2-Dehydro-3-deoxy-6-phospho-D-gluconate <=> D-Glyceraldehyde 3-phosphate + Pyruvate (R05605, EC 4.1.2.14). Catalysed by 2-dehydro-3-deoxyphosphogluconate aldolase / (4S)-4-hydroxy-2-oxoglutarate aldolase: eda (BM44_688).

## Glycine cleavage system (module M00621, complete in this genome)
1. Glycine + Lipoylprotein <=> [Protein]-S8-aminomethyldihydrolipoyllysine + CO2 (R03425, EC 1.4.4.2). Catalysed by glycine cleavage system P protein (glycine dehydrogenase): gcvP (BM44_298).
2. [Protein]-S8-aminomethyldihydrolipoyllysine + Tetrahydrofolate <=> Dihydrolipoylprotein + 5,10-Methylenetetrahydrofolate + Ammonia (R04125, EC 2.1.2.10). Catalysed by glycine cleavage system T protein (aminomethyltransferase): gcvT (BM44_296).
3. Dihydrolipoylprotein => Lipoylprotein. Dihydrolipoylprotein + NAD+ <=> Lipoylprotein + NADH + H+ (R03815, EC 1.8.1.4). Catalysed by dihydrolipoyl dehydrogenase: lpdA.
4. From the substrate of step 2: Glycine + Tetrahydrofolate => Ammonia + 5,10-Methylenetetrahydrofolate. Glycine + Tetrahydrofolate + NAD+ <=> 5,10-Methylenetetrahydrofolate + Ammonia + CO2 + NADH + H+ (R01221, EC 1.4.1.27). Catalysed by glycine cleavage system P protein (glycine dehydrogenase): gcvP; dihydrolipoyl dehydrogenase: lpdA; glycine cleavage system T protein (aminomethyltransferase): gcvT; glycine cleavage system H protein: gcvH (BM44_297).

## Serine biosynthesis, glycerate-3P => serine (module M00020, complete in this genome)
1. 3-Phospho-D-glycerate => 3-Phosphonooxypyruvate. 3-Phospho-D-glycerate + NAD+ <=> 3-Phosphonooxypyruvate + NADH + H+ (R01513, EC 1.1.1.95). Catalysed by D-3-phosphoglycerate dehydrogenase / 2-oxoglutarate reductase: BM44_937.
2. 3-Phosphonooxypyruvate => O-Phospho-L-serine. O-Phospho-L-serine + 2-Oxoglutarate <=> 3-Phosphonooxypyruvate + L-Glutamate (R04173, EC 2.6.1.52). Catalysed by phosphoserine aminotransferase: serC (BM44_1736), serC (BM44_2794).
3. O-Phospho-L-serine => L-Serine. O-Phospho-L-serine + H2O <=> L-Serine + Orthophosphate (R00582, EC 3.1.3.3). Catalysed by phosphoserine phosphatase: serB (BM44_2020).

## Phosphate acetyltransferase-acetate kinase pathway, acetyl-CoA => acetate (module M00579, complete in this genome)
1. Acetyl-CoA <=> Acetyl phosphate. Acetyl-CoA + Orthophosphate <=> CoA + Acetyl phosphate (R00230, EC 2.3.1.8). Catalysed by phosphate acetyltransferase: BM44_3549.
2. Acetyl phosphate <=> Acetate. ATP + Acetate <=> ADP + Acetyl phosphate (R00315, EC 2.7.2.1). Catalysed by acetate kinase: ackA (BM44_3550).

## Reductive pentose phosphate cycle (Calvin cycle) (module M00165, partly present)
1. CO2 + D-Ribulose 1,5-bisphosphate => 3-Phospho-D-glycerate. Reaction R00024. No gene is listed for this step.
2. 3-Phospho-D-glycerate <=> 3-Phospho-D-glyceroyl phosphate. Reaction R01512 (BM44_2932), as in step 7 of module M00001.
3. 3-Phospho-D-glyceroyl phosphate <=> D-Glyceraldehyde 3-phosphate. Reaction R01061 (gap), as in step 6 of module M00001.
4. D-Glyceraldehyde 3-phosphate <=> Glycerone phosphate. Reaction R01015 (tpiA), as in step 5 of module M00001.
5. D-Glyceraldehyde 3-phosphate + Glycerone phosphate <=> D-Fructose 1,6-bisphosphate. Reaction R01068 (fba), as in step 4 of module M00001.
6. D-Fructose 1,6-bisphosphate => D-Fructose 6-phosphate. D-Fructose 1,6-bisphosphate + H2O <=> D-Fructose 6-phosphate + Orthophosphate (R00762, EC 3.1.3.11). Catalysed by fructose-1,6-bisphosphatase I: BM44_2829.
7. D-Fructose 6-phosphate + D-Glyceraldehyde 3-phosphate <=> D-Erythrose 4-phosphate + D-Xylulose 5-phosphate. Reaction R01067 (BM44_1732, BM44_1733, tkt), as in step 8 of module M00004.
8. D-Erythrose 4-phosphate + Glycerone phosphate => Sedoheptulose 1,7-bisphosphate. Sedoheptulose 1,7-bisphosphate <=> Glycerone phosphate + D-Erythrose 4-phosphate (R01829, EC 4.1.2.13). Catalysed by fructose-bisphosphate aldolase, class II: fba.
9. From the product of step 7: D-Erythrose 4-phosphate + D-Fructose 6-phosphate <=> Sedoheptulose 7-phosphate + D-Glyceraldehyde 3-phosphate. Reaction R08575 (tal), as in step 7 of module M00004.
10. From the product of step 8: Sedoheptulose 1,7-bisphosphate => Sedoheptulose 7-phosphate. Reaction R01845. No gene is listed for this step.
11. Sedoheptulose 7-phosphate + D-Glyceraldehyde 3-phosphate <=> D-Ribose 5-phosphate + D-Xylulose 5-phosphate. Reaction R01641 (BM44_1732, BM44_1733, tkt), as in step 6 of module M00004.
12. D-Ribose 5-phosphate <=> D-Ribulose 5-phosphate. Reaction R01056 (rpiA, rpiB), as in step 5 of module M00004.
13. From the product of step 11: D-Xylulose 5-phosphate <=> D-Ribulose 5-phosphate. Reaction R01529 (rpe), as in step 4 of module M00004.
14. D-Ribulose 5-phosphate => D-Ribulose 1,5-bisphosphate. Reaction R01523. No gene is listed for this step.

## C4-dicarboxylic acid cycle, NADP - malic enzyme type (module M00172, partly present)
1. Phosphoenolpyruvate => Oxaloacetate. Orthophosphate + Oxaloacetate <=> H2O + Phosphoenolpyruvate + CO2 (R00345, EC 4.1.1.31). Catalysed by phosphoenolpyruvate carboxylase: BM44_1573.
2. Oxaloacetate <=> (S)-Malate. Reaction R00343. No gene is listed for this step.
3. (S)-Malate <=> Pyruvate + CO2. (S)-Malate + NADP+ <=> Pyruvate + CO2 + NADPH + H+ (R00216, EC 1.1.1.40). Catalysed by malate dehydrogenase (oxaloacetate-decarboxylating)(NADP+): maeB (BM44_2996), BM44_62.
4. Pyruvate => Phosphoenolpyruvate. Reaction R00206. No gene is listed for this step.

## Further reactions
Acetyl-CoA => Malonyl-CoA. ATP + Acetyl-CoA + HCO3- <=> ADP + Orthophosphate + Malonyl-CoA (R00742, EC 6.4.1.2). Catalysed by acetyl-CoA carboxylase, biotin carboxylase subunit: accC (BM44_3861), accC (BM44_87); acetyl-CoA carboxylase carboxyl transferase subunit alpha: accA (BM44_1711); acetyl-CoA carboxylase carboxyl transferase subunit beta: accD (BM44_3231); acetyl-CoA carboxylase biotin carboxyl carrier protein: BM44_3862, accB (BM44_86).
3-Hydroxypropionyl-CoA => Propenoyl-CoA. 3-Hydroxypropionyl-CoA <=> Propenoyl-CoA + H2O (R03045, EC 4.2.1.17). Catalysed by 3-hydroxyacyl-CoA dehydrogenase / enoyl-CoA hydratase / 3-hydroxybutyryl-CoA epimerase: BM44_600.
Crotonoyl-CoA <=> (S)-3-Hydroxybutanoyl-CoA. (S)-3-Hydroxybutanoyl-CoA <=> Crotonoyl-CoA + H2O (R03026, EC 4.2.1.17). Catalysed by 3-hydroxyacyl-CoA dehydrogenase / enoyl-CoA hydratase / 3-hydroxybutyryl-CoA epimerase: BM44_600.
(S)-3-Hydroxybutanoyl-CoA <=> Acetoacetyl-CoA. (S)-3-Hydroxybutanoyl-CoA + NAD+ <=> Acetoacetyl-CoA + NADH + H+ (R01975, EC 1.1.1.35). Catalysed by 3-hydroxyacyl-CoA dehydrogenase / enoyl-CoA hydratase / 3-hydroxybutyryl-CoA epimerase: BM44_600; 3-hydroxyacyl-CoA dehydrogenase: BM44_1904, BM44_525, BM44_880.
Acetoacetyl-CoA <=> Acetyl-CoA. 2 Acetyl-CoA <=> CoA + Acetoacetyl-CoA (R00238, EC 2.3.1.16, 2.3.1.9). Catalysed by acetyl-CoA C-acetyltransferase: BM44_1906, BM44_2012, BM44_2017, BM44_601, BM44_977.
Pyruvate => Phosphoenolpyruvate. ATP + Pyruvate + H2O <=> AMP + Phosphoenolpyruvate + Orthophosphate (R00199, EC 2.7.9.2). Catalysed by pyruvate, water dikinase: ppsA (BM44_1818).
Acetoacetyl-CoA <=> (R)-3-Hydroxybutanoyl-CoA. (R)-3-Hydroxybutanoyl-CoA + NADP+ <=> Acetoacetyl-CoA + NADPH + H+ (R01977, EC 1.1.1.36). Catalysed by acetoacetyl-CoA reductase: phbB-1 (BM44_2013), phbB (BM44_3509).
Hydrogen peroxide => Oxygen. 2 Hydrogen peroxide <=> Oxygen + 2 H2O (R00009, EC 1.11.1.6). Catalysed by catalase: katB (BM44_4253).
Glycine => L-Serine. 5,10-Methylenetetrahydrofolate + Glycine + H2O <=> Tetrahydrofolate + L-Serine (R00945, EC 2.1.2.1). Catalysed by glycine hydroxymethyltransferase: BM44_1275, glyA2 (BM44_4014).
Acetate => Acetyl-CoA. ATP + Acetate + CoA <=> AMP + Diphosphate + Acetyl-CoA (R00235, EC 6.2.1.1). Catalysed by acetyl-CoA synthetase: BM44_2433, acs (BM44_3949).
10-Formyltetrahydrofolate => 5,10-Methenyltetrahydrofolate. 5,10-Methenyltetrahydrofolate + H2O <=> 10-Formyltetrahydrofolate + H+ (R01655, EC 3.5.4.9). Catalysed by methylenetetrahydrofolate dehydrogenase (NADP+) / methenyltetrahydrofolate cyclohydrolase: BM44_1646.
5,10-Methenyltetrahydrofolate => 5,10-Methylenetetrahydrofolate. 5,10-Methylenetetrahydrofolate + NADP+ <=> 5,10-Methenyltetrahydrofolate + NADPH (R01220, EC 1.5.1.5). Catalysed by methylenetetrahydrofolate dehydrogenase (NADP+) / methenyltetrahydrofolate cyclohydrolase: BM44_1646.
5,10-Methylenetetrahydrofolate => 5-Methyltetrahydrofolate. 5-Methyltetrahydrofolate + NAD+ <=> 5,10-Methylenetetrahydrofolate + NADH + H+ (R07168, EC 1.5.1.54). Catalysed by methylenetetrahydrofolate reductase (NADH): metF (BM44_225).
3-Oxopropanoate => Acetyl-CoA. 3-Oxopropanoate + CoA + NAD+ <=> Acetyl-CoA + CO2 + NADH + H+ (R00705, EC 1.2.1.18, 1.2.1.27). Catalysed by malonate-semialdehyde dehydrogenase (acetylating) / methylmalonate-semialdehyde dehydrogenase: mmsA (BM44_359), mmsA (BM44_4518).
3-Oxopropanoate => Acetyl-CoA. 3-Oxopropanoate + CoA + NADP+ <=> Acetyl-CoA + CO2 + NADPH + H+ (R00706, EC 1.2.1.18). Catalysed by malonate-semialdehyde dehydrogenase (acetylating) / methylmalonate-semialdehyde dehydrogenase: mmsA.
2-Dehydro-3-deoxy-D-gluconate => 2-Dehydro-3-deoxy-6-phospho-D-gluconate. ATP + 2-Dehydro-3-deoxy-D-gluconate <=> ADP + 2-Dehydro-3-deoxy-6-phospho-D-gluconate (R01541, EC 2.7.1.45). Catalysed by 2-dehydro-3-deoxygluconokinase: BM44_2016.
L-Serine => O-Acetyl-L-serine. L-Serine + Acetyl-CoA <=> O-Acetyl-L-serine + CoA (R00586, EC 2.3.1.30). Catalysed by serine O-acetyltransferase: cysE (BM44_1704), BM44_3616, BM44_4486.
D-Ribose 5-phosphate <=> 5-Phospho-alpha-D-ribose 1-diphosphate. ATP + D-Ribose 5-phosphate <=> AMP + 5-Phospho-alpha-D-ribose 1-diphosphate (R01049, EC 2.7.6.1). Catalysed by ribose-phosphate pyrophosphokinase: prs (BM44_416).
2-Oxoglutarate <=> L-Glutamate. L-Glutamate + NADP+ + H2O <=> 2-Oxoglutarate + Ammonia + NADPH + H+ (R00248, EC 1.4.1.3). Catalysed by glutamate dehydrogenase (NAD(P)+): BM44_694.
Pyruvate => Acetyl-CoA. Pyruvate + CoA + NAD+ <=> Acetyl-CoA + CO2 + NADH + H+ (R00209, EC 1.2.1.104). Catalysed by pyruvate dehydrogenase E1 component: aceE (BM44_1649), aceE (BM44_3248); dihydrolipoyl dehydrogenase: lpdA; pyruvate dehydrogenase E2 component (dihydrolipoyllysine-residue acetyltransferase): aceF (BM44_1650).
Succinate semialdehyde <=> 4-Hydroxybutanoic acid. 4-Hydroxybutanoic acid + NAD+ <=> Succinate semialdehyde + NADH + H+ (R01644, EC 1.1.1.61). Catalysed by 4-hydroxybutyrate dehydrogenase: BM44_2344.
Crotonoyl-CoA => Butanoyl-CoA. Butanoyl-CoA + NAD+ <=> Crotonoyl-CoA + NADH + H+ (R01171, EC 1.3.1.44). Catalysed by enoyl-[acyl-carrier protein] reductase / trans-2-enoyl-CoA reductase (NAD+): BM44_2366.
2-Oxoglutarate => Succinyl-CoA. 2-Oxoglutarate + CoA + NAD+ <=> Succinyl-CoA + CO2 + NADH + H+ (R08549, EC 1.2.1.105). Catalysed by 2-oxoglutarate dehydrogenase E1 component: sucA; dihydrolipoyl dehydrogenase: lpdA; 2-oxoglutarate dehydrogenase E2 component (dihydrolipoamide succinyltransferase): sucB.
alpha-D-Glucose 6-phosphate <=> beta-D-Fructose 6-phosphate (R02740, EC 5.3.1.9). Catalysed by glucose-6-phosphate isomerase: BM44_1893.
L-Serine => Ammonia + Pyruvate. L-Serine <=> Pyruvate + Ammonia (R00220, EC 4.3.1.17, 4.3.1.19). Catalysed by L-serine dehydratase: BM44_300; threonine dehydratase: psdht (BM44_1854), ilvA (BM44_4407), BM44_4411, ilvA (BM44_896).
Ammonia => Carbamoyl phosphate. ATP + Ammonia + HCO3- <=> ADP + Carbamoyl phosphate + H2O (R00150, EC 2.7.2.2). Catalysed by carbamate kinase: arcC (BM44_2167).
Formate => CO2. Formate + NAD+ <=> H+ + CO2 + NADH (R00519, EC 1.17.1.9). Catalysed by formate dehydrogenase major subunit: BM44_2812, BM44_3198; formate dehydrogenase iron-sulfur subunit: BM44_2811, fdxH (BM44_3195); formate dehydrogenase subunit gamma: BM44_2810, BM44_3194.
D-Gluconic acid => 6-Phospho-D-gluconate. ATP + D-Gluconic acid <=> ADP + 6-Phospho-D-gluconate (R01737, EC 2.7.1.12). Catalysed by gluconokinase: BM44_690.
Formaldehyde => Formate. S-Formylglutathione + H2O <=> Formate + Glutathione (R00527, EC 3.1.2.12). Catalysed by S-formylglutathione hydrolase: fghA (BM44_2903).
Formaldehyde => Formate. Formaldehyde + NAD+ + H2O <=> Formate + NADH + H+ (R00604, EC 1.2.1.46). Catalysed by glutathione-independent formaldehyde dehydrogenase: fdhA (BM44_4012).
Formaldehyde => Formate. S-(Hydroxymethyl)glutathione + NAD+ <=> S-Formylglutathione + NADH + H+ (R06983, EC 1.1.1.284). Catalysed by S-(hydroxymethyl)glutathione dehydrogenase / alcohol dehydrogenase: BM44_2904.
D-Glucono-1,5-lactone => D-Gluconic acid. D-Glucono-1,5-lactone + H2O <=> D-Gluconic acid (R01519, EC 3.1.1.17). Catalysed by gluconolactonase: BM44_3619.

## Modules complete in this genome
Serine biosynthesis, glycerate-3P => serine (M00020)
Citrate cycle, first carbon oxidation, oxaloacetate => 2-oxoglutarate (M00010)
Citrate cycle, second carbon oxidation, 2-oxoglutarate => oxaloacetate (M00011)
Glyoxylate cycle (M00012)
Glycolysis, core module involving three-carbon compounds (M00002)
Pentose phosphate pathway (Pentose phosphate cycle) (M00004)
PRPP biosynthesis, ribose-5P => PRPP (M00005)
Pentose phosphate pathway, oxidative phase, glucose-6P => ribulose-5P (M00006)
Glycolysis (Embden-Meyerhof pathway), glucose => pyruvate (M00001)
Pentose phosphate pathway, non-oxidative phase, fructose-6P => ribose-5P (M00007)
Entner-Doudoroff pathway, glucose-6P => glyceraldehyde-3P + pyruvate (M00008)
Citrate cycle (TCA cycle, Krebs cycle) (M00009)
Glycine cleavage system (M00621)
Phosphate acetyltransferase-acetate kinase pathway, acetyl-CoA => acetate (M00579)
CAM (Crassulacean acid metabolism), dark (M00168)
Pyruvate oxidation, pyruvate => acetyl-CoA (M00307)
Methylcitrate cycle (M00982)
